A KEGG organism pathway
Organism: Escherichia coli P12b (Prokaryotes > Bacteria > Enterobacteria > Escherichia)
Projected from a reference pathway through KEGG orthologs, so not all of it need apply to this organism.

## Reaction sequence 1
1. 5-Phospho-alpha-D-ribose 1-diphosphate <=> 1-(5-Phospho-D-ribosyl)-ATP. 1-(5-Phospho-D-ribosyl)-ATP + Diphosphate <=> ATP + 5-Phospho-alpha-D-ribose 1-diphosphate (R01071, EC 2.4.2.17). Catalysed by ATP phosphoribosyltransferase: hisG (P12B_c2123).
2. 1-(5-Phospho-D-ribosyl)-ATP => Phosphoribosyl-AMP. 1-(5-Phospho-D-ribosyl)-ATP + H2O <=> Phosphoribosyl-AMP + Diphosphate (R04035, EC 3.6.1.31). Catalysed by phosphoribosyl-AMP cyclohydrolase / phosphoribosyl-ATP pyrophosphohydrolase: hisI (P12B_c2130).
3. Phosphoribosyl-AMP => 5-(5-Phospho-D-ribosylaminoformimino)-1-(5-phosphoribosyl)-imidazole-4-carboxamide. Phosphoribosyl-AMP + H2O <=> 5-(5-Phospho-D-ribosylaminoformimino)-1-(5-phosphoribosyl)-imidazole-4-carboxamide (R04037, EC 3.5.4.19). Catalysed by phosphoribosyl-AMP cyclohydrolase / phosphoribosyl-ATP pyrophosphohydrolase: hisI.
4. 5-(5-Phospho-D-ribosylaminoformimino)-1-(5-phosphoribosyl)-imidazole-4-carboxamide <=> N-(5'-Phospho-D-1'-ribulosylformimino)-5-amino-1-(5''-phospho-D-ribosyl)-4-imidazolecarboxamide (R04640, EC 5.3.1.16). Catalysed by phosphoribosylformimino-5-aminoimidazole carboxamide ribotide isomerase: hisA (P12B_c2128).
5. N-(5'-Phospho-D-1'-ribulosylformimino)-5-amino-1-(5''-phospho-D-ribosyl)-4-imidazolecarboxamide => D-erythro-1-(Imidazol-4-yl)glycerol 3-phosphate. N-(5'-Phospho-D-1'-ribulosylformimino)-5-amino-1-(5''-phospho-D-ribosyl)-4-imidazolecarboxamide + L-Glutamine <=> D-erythro-1-(Imidazol-4-yl)glycerol 3-phosphate + 1-(5'-Phosphoribosyl)-5-amino-4-imidazolecarboxamide + L-Glutamate (R04558, EC 4.3.2.10). Catalysed by imidazole glycerol-phosphate synthase subunit HisF: hisF (P12B_c2129); imidazole glycerol-phosphate synthase subunit HisH: hisH (P12B_c2127).
6. D-erythro-1-(Imidazol-4-yl)glycerol 3-phosphate => 3-(Imidazol-4-yl)-2-oxopropyl phosphate. D-erythro-1-(Imidazol-4-yl)glycerol 3-phosphate <=> 3-(Imidazol-4-yl)-2-oxopropyl phosphate + H2O (R03457, EC 4.2.1.19). Catalysed by imidazoleglycerol-phosphate dehydratase / histidinol-phosphatase: hisB (P12B_c2126).
7. 3-(Imidazol-4-yl)-2-oxopropyl phosphate <=> L-Histidinol phosphate. L-Histidinol phosphate + 2-Oxoglutarate <=> 3-(Imidazol-4-yl)-2-oxopropyl phosphate + L-Glutamate (R03243, EC 2.6.1.9). Catalysed by histidinol-phosphate aminotransferase: hisC (P12B_c2125).
8. L-Histidinol phosphate => L-Histidinol. L-Histidinol phosphate + H2O <=> L-Histidinol + Orthophosphate (R03013, EC 3.1.3.15). Catalysed by imidazoleglycerol-phosphate dehydratase / histidinol-phosphatase: hisB.
9. L-Histidinol => L-Histidinal. L-Histidinol + NAD+ <=> L-Histidinal + NADH + H+ (R03012, EC 1.1.1.23). Catalysed by histidinol dehydrogenase: hisD (P12B_c2124).
10. L-Histidinal => L-Histidine. L-Histidinal + H2O + NAD+ <=> L-Histidine + NADH + H+ (R01163, EC 1.1.1.23). Catalysed by histidinol dehydrogenase: hisD.

Name of this pathway: Histidine metabolism - Escherichia coli P12b
KEGG pathway elp00340
Class: Metabolism > Amino acid metabolism

## Modules complete in this genome
  Histidine biosynthesis, PRPP => histidine (M00026)
